Amino sugar and nucleotide sugar metabolism in Streptococcus pyogenes M1 GAS
Subsystem of 160490.10 (emmamglass/PATHGENN), a genome-scale metabolic model of Streptococcus pyogenes M1 GAS. It holds 12 reactions and 14 genes.
The model file names no subsystems; reactions are grouped by the subsystem or pathway that their identifiers have in BiGG, VMH, KEGG or MetaCyc, so a group may be only a fragment of its pathway.
Gene identifiers with a prefix, such as acii:C4901_01075, appear to be sequence matches in KEGG and can belong to other species.

- Undecaprenylphosphate + UDP-L-Ara4FN + H+ <=> Undecaprenyl phosphate alpha-L-Ara4FN + UDP in the cytosol. Udp-4-Deoxy-4-Formamido-L-Arabinose:Undecaprenyl-Phosphate 4-Deoxy-4-Formamido-L-Arabinosyltransferase (EC 2.4.2.-, 2.7.8.30), encoded by acii:C4901_01075 or pmai:CF386_11325.
- N-Acetyl-D-glucosamine 6-phosphate + H2O <=> D-Glucosamine phosphate + Acetate in the cytosol. N-Acetyl-D-glucosamine-6-phosphate amidohydrolase (EC 3.5.1.25), encoded by spy:SPy_1694.
- D-Glucosamine phosphate <=> D-Glucosamine1-phosphate in the cytosol. Phosphoglucosamine Mutase (EC 5.4.2.10), encoded by spy:SPy_1038.
- D-Glucosamine1-phosphate + Acetyl-CoA => CoA + H+ + N-Acetyl-D-glucosamine1-phosphate in the cytosol. Glucosamine-1-Phosphate N-Acetyltransferase (EC 2.3.1.157), encoded by spy:SPy_0443.
- N-Acetyl-D-glucosamine1-phosphate + UTP <=> PPi + UDP-N-acetylglucosamine in the cytosol. Udp-N-Acetylglucosamine Diphosphorylase (EC 2.7.7.23), encoded by spy:SPy_0443.
- Phosphoenolpyruvate + UDP-N-acetylglucosamine => UDP-N-acetylglucosamine enolpyruvate + Phosphate in the cytosol. Phosphoenolpyruvate:Udp-N-Acetyl-D-Glucosamine 1-Carboxyvinyl-Transferase (EC 2.5.1.7), encoded by spy:SPy_1358 or spy:SPy_0763.
- UDP-MurNAc + NADP <=> UDP-N-acetylglucosamine enolpyruvate + NADPH + H+ in the cytosol. UDP-N-acetylmuramate:NADP+ oxidoreductase (EC 1.1.1.158, 1.3.1.98), encoded by spy:SPy_1101.
- UDP-MurNAc + NAD <=> NADH + H+ + UDP-N-acetylglucosamine enolpyruvate in the cytosol. UDP-N-acetylmuramate:NADP+ oxidoreductase (EC 1.1.1.158, 1.3.1.98), encoded by spy:SPy_1101.
- H2O + D-Glucosamine phosphate <=> NH3 + 6-O-phosphonato-beta-D-fructofuranose in the cytosol. D-Glucosamine-6-Phosphate Aminohydrolase (Ketol Isomerizing) (EC 3.5.99.6), encoded by spy:SPy_1399.
- Chitobiose + H2O <=> 2 N-Acetyl-beta-D-glucosamine in the cytosol. chitobiose N-acetylglucosaminohydrolase (EC 3.2.1.52), encoded by cprv:CYPRO_2013 or stv:V470_10735 or fbe:FF125_09250.
- 5-acetamido-3,5-dideoxy-D-glycero-beta-D-galacto-non-2-ulopyranosonate <=> N-Acetyl-D-mannosamine + Pyruvate in the cytosol. N-Acetylneuraminate pyruvate-lyase (N-acetyl-D-mannosamine-forming) (EC 4.1.3.3), encoded by spy:SPy_0257.
- N-Acetyl-D-glucosamine 6-phosphate <=> N-Acetylmannosamine 6-phosphate in the cytosol. N-Acetyl-D-glucosamine 6-phosphate 2-epimerase (EC 5.1.3.9), encoded by spy:SPy_0251.

Genes: acii:C4901_01075, pmai:CF386_11325, spy:SPy_1694, spy:SPy_1101, cprv:CYPRO_2013, stv:V470_10735, fbe:FF125_09250, spy:SPy_1358, spy:SPy_0763, spy:SPy_0443, spy:SPy_1038, spy:SPy_1399, spy:SPy_0257, spy:SPy_0251